A KEGG organism pathway
Organism: Staphylococcus aureus subsp. aureus ST228/16125 (MRSA) (Prokaryotes > Bacteria > Bacilli > Staphylococcus) (part 6 of 6)
The steps and any description are KEGG's general ones. This genome's genes are matched to them by orthology.

Further reactions
- 3,4-Dihydroxymandelaldehyde <=> 3,4-Dihydroxyphenylethyleneglycol. 3,4-Dihydroxyphenylethyleneglycol + NAD+ <=> 3,4-Dihydroxymandelaldehyde + NADH + H+ (R04880, EC 1.1.1.1). Catalysed by acetaldehyde dehydrogenase / alcohol dehydrogenase: adhE; alcohol dehydrogenase, propanol-preferring: adh.
- L-Glutamate 5-semialdehyde <=> L-Glutamate. L-Glutamate 5-semialdehyde + NAD+ + H2O <=> L-Glutamate + NADH + H+ (R00245, EC 1.2.1.88). Catalysed by 1-pyrroline-5-carboxylate dehydrogenase: rocA.
- 3'-Phosphoadenylyl sulfate <=> Adenylyl sulfate. 3'-Phosphoadenylyl sulfate + H2O <=> Adenylyl sulfate + Orthophosphate (R00508, EC 3.1.3.7). Catalysed by bifunctional oligoribonuclease and PAP phosphatase NrnA: SAI5S5_1012400.
- Galactitol <=> Galactitol 1-phosphate. Galactitol + Protein N(pi)-phospho-L-histidine <=> Galactitol 1-phosphate + Protein histidine (R05570, EC 2.7.1.200). Catalysed by galactitol PTS system EIIA component: SAI5S5_1001870; galactitol PTS system EIIC component: gatC (SAI5S5_1001880).
- Lactose <=> Lactose 6'-phosphate. Protein N(pi)-phospho-L-histidine + Lactose <=> Protein histidine + Lactose 6'-phosphate (R04393, EC 2.7.1.207). Catalysed by lactose PTS system EIICB component: lacE (SAI5S5_1016250).
- Lactose 6'-phosphate <=> D-Galactose 6-phosphate. Lactose 6'-phosphate + H2O <=> beta-D-Glucose + D-Galactose 6-phosphate (R03256, EC 3.2.1.85). Catalysed by 6-phospho-beta-galactosidase: lacG (SAI5S5_1016240).
- D-Galactose 6-phosphate <=> D-Tagatose 6-phosphate (R03240, EC 5.3.1.26). Catalysed by galactose-6-phosphate isomerase: lacB (SAI5S5_1016280).
- Raffinose <=> Melibiose. Raffinose + H2O <=> Melibiose + D-Fructose (R02410, EC 3.2.1.26). Catalysed by beta-fructofuranosidase: scrB.
- Stachyose <=> D-Gal alpha 1->6D-Gal alpha 1->6D-Glucose. Stachyose + H2O <=> D-Gal alpha 1->6D-Gal alpha 1->6D-Glucose + D-Fructose (R03635, EC 3.2.1.26). Catalysed by beta-fructofuranosidase: scrB.
- sn-Glycerol 3-phosphate <=> Glycerone phosphate. sn-Glycerol 3-phosphate + NAD+ <=> Glycerone phosphate + NADH + H+ (R00842, EC 1.1.1.94). Catalysed by glycerol-3-phosphate dehydrogenase (NAD(P)+): gpsA (SAI5S5_1010620).
- sn-Glycerol 3-phosphate <=> Glycerone phosphate. sn-Glycerol 3-phosphate + NADP+ <=> Glycerone phosphate + NADPH + H+ (R00844, EC 1.1.1.94). Catalysed by glycerol-3-phosphate dehydrogenase (NAD(P)+): gpsA.
- sn-Glycerol 3-phosphate <=> Glycerol. ATP + Glycerol <=> ADP + sn-Glycerol 3-phosphate (R00847, EC 2.7.1.30). Catalysed by glycerol kinase: SAI5S5_1009320.
- sn-Glycerol 3-phosphate <=> Glycerone phosphate. sn-Glycerol 3-phosphate + FAD <=> Glycerone phosphate + FADH2 (R00848, EC 1.1.5.3). Catalysed by glycerol-3-phosphate dehydrogenase: glpD (SAI5S5_1009330).
- sn-Glycerol 3-phosphate <=> 1-Acyl-sn-glycerol 3-phosphate. Acyl phosphate + sn-Glycerol 3-phosphate <=> 1-Acyl-sn-glycerol 3-phosphate + Orthophosphate (R12241, EC 2.3.1.275). Catalysed by acyl phosphate:glycerol-3-phosphate acyltransferase: plsY (SAI5S5_1009680).
- 1,2-Diacyl-sn-glycerol <=> Phosphatidate. ATP + 1,2-Diacyl-sn-glycerol <=> ADP + Phosphatidate (R02240, EC 2.7.1.107). Catalysed by diacylglycerol kinase (ATP): dagK (SAI5S5_1014340).
- 1,2-Diacyl-sn-glycerol <=> 3-D-Glucosyl-1,2-diacylglycerol. UDP-glucose + 1,2-Diacyl-sn-glycerol <=> UDP + 3-D-Glucosyl-1,2-diacylglycerol (R02689, EC 2.4.1.315). Catalysed by processive 1,2-diacylglycerol beta-glucosyltransferase: ugtP (SAI5S5_1007160).
- 3-D-Glucosyl-1,2-diacylglycerol <=> Diglucosyldiacylglycerol. 3-D-Glucosyl-1,2-diacylglycerol + UDP-glucose <=> Diglucosyldiacylglycerol + UDP (R04377, EC 2.4.1.315). Catalysed by processive 1,2-diacylglycerol beta-glucosyltransferase: ugtP.
- Diglucosyldiacylglycerol <=> Glycerophosphoglycoglycerolipid. Phosphatidylglycerol + Diglucosyldiacylglycerol <=> 1,2-Diacyl-sn-glycerol + Glycerophosphoglycoglycerolipid (R05081, EC 2.7.8.20). Catalysed by lipoteichoic acid synthase: ltaS (SAI5S5_1005530).
- alpha-Kojibiosyldiacylglycerol <=> Glycerophosphoglycoglycerolipid. Phosphatidylglycerol + alpha-Kojibiosyldiacylglycerol <=> 1,2-Diacyl-sn-glycerol + Glycerophosphoglycoglycerolipid (R10849, EC 2.7.8.20). Catalysed by lipoteichoic acid synthase: ltaS.
- N-Acetyl-D-glucosamine 6-phosphate <=> D-Glucosamine 6-phosphate. N-Acetyl-D-glucosamine 6-phosphate + H2O <=> D-Glucosamine 6-phosphate + Acetate (R02059, EC 3.5.1.25). Catalysed by N-acetylglucosamine-6-phosphate deacetylase: nagA (SAI5S5_1005380).
- N-Acetyl-D-glucosamine 6-phosphate <=> N-Acetyl-D-mannosamine 6-phosphate (R02087, EC 5.1.3.9). Catalysed by N-acylglucosamine-6-phosphate 2-epimerase: SAI5S5_1002430.
- N-Acetyl-D-glucosamine 6-phosphate <=> N-Acetylmuramic acid 6-phosphate. (R)-Lactate + N-Acetyl-D-glucosamine 6-phosphate <=> N-Acetylmuramic acid 6-phosphate + H2O (R08555, EC 4.2.1.126). Catalysed by N-acetylmuramic acid 6-phosphate etherase: murQ (SAI5S5_1001400).
- CDP-diacylglycerol <=> Phosphatidylglycerophosphate. CDP-diacylglycerol + sn-Glycerol 3-phosphate <=> CMP + Phosphatidylglycerophosphate (R01801, EC 2.7.8.5). Catalysed by CDP-diacylglycerol---glycerol-3-phosphate 3-phosphatidyltransferase: pgsA (SAI5S5_1009190).
- Phosphatidylglycerophosphate <=> Phosphatidylglycerol. Phosphatidylglycerophosphate + H2O <=> Phosphatidylglycerol + Orthophosphate (R02029, EC 3.1.3.27). Catalysed by phosphatidylglycerophosphatase: SAI5S5_1011590.
- Cardiolipin <=> Phosphatidylglycerol. 2 Phosphatidylglycerol <=> Cardiolipin + Glycerol (R07390, EC 2.7.8.-). Catalysed by cardiolipin synthase A/B: cls1 (SAI5S5_1009420), cls (SAI5S5_1015320).
- D-Glucose 6-phosphate <=> D-Glucose. ATP + D-Glucose <=> ADP + D-Glucose 6-phosphate (R00299, EC 2.7.1.2). Catalysed by glucokinase: glcK.
- D-Glucose 6-phosphate <=> D-Fructose 6-phosphate (R00771, EC 5.3.1.9). Catalysed by glucose-6-phosphate isomerase: pgi.
- D-Ornithine <=> 5-Amino-2-oxopentanoic acid. D-Ornithine + 2-Oxo acid <=> 5-Amino-2-oxopentanoic acid + D-Amino acid (R02459, EC 2.6.1.21). Catalysed by D-alanine transaminase: dat.
- Glutathione <=> Cys-Gly. Glutathione + H2O <=> Cys-Gly + L-Glutamate (R00494, EC 3.4.19.13). Catalysed by gamma-glutamyltranspeptidase / glutathione hydrolase: SAI5S5_1001550.
- Cys-Gly <=> Glycine + L-Cysteine. Cys-Gly + H2O <=> L-Cysteine + Glycine (R00899, EC 3.4.11.1). Catalysed by leucyl aminopeptidase: SAI5S5_1006560.
- Glutathione <=> (5-L-Glutamyl)-L-amino acid. Glutathione + L-Amino acid <=> Cys-Gly + (5-L-Glutamyl)-L-amino acid (R01262, EC 2.3.2.2). Catalysed by gamma-glutamyltranspeptidase / glutathione hydrolase: SAI5S5_1001550.
- R-S-Glutathione <=> R-S-Cysteinylglycine. R-S-Glutathione + H2O <=> R-S-Cysteinylglycine + L-Glutamate (R03916, EC 2.3.2.2). Catalysed by gamma-glutamyltranspeptidase / glutathione hydrolase: SAI5S5_1001550.
- R-S-Cysteinylglycine <=> S-Substituted L-cysteine. R-S-Cysteinylglycine + H2O <=> S-Substituted L-cysteine + Glycine (R04951, EC 3.4.11.1). Catalysed by leucyl aminopeptidase: SAI5S5_1006560.
- Glutathione disulfide <=> Glutathione. Hydrogen peroxide + 2 Glutathione <=> Glutathione disulfide + 2 H2O (R00274, EC 1.11.1.9). Catalysed by glutathione peroxidase: bsaA (SAI5S5_1009360), SAI5S5_1019530.
- Nitroalkane <=> Nitrite. Ethylnitronate + Oxygen + Reduced FMN <=> Acetaldehyde + Nitrite + FMN + H2O (R00025, EC 1.13.12.16). Catalysed by nitronate monooxygenase: SAI5S5_1006430.
- L-Asparagine <=> L-Aspartate. L-Asparagine + H2O <=> L-Aspartate + Ammonia (R00485, EC 3.5.1.1). Catalysed by L-asparaginase: ansA (SAI5S5_1010660).
- ITP <=> IMP. ITP + H2O <=> IMP + Diphosphate (R00720, EC 3.6.1.66). Catalysed by XTP/dITP diphosphohydrolase: SAI5S5_1008170.
- ITP <=> IDP. ATP + IDP <=> ADP + ITP (R00722, EC 2.7.4.6). Catalysed by nucleoside-diphosphate kinase: ndk.
- Ethanol <=> Acetaldehyde. Ethanol + NAD+ <=> Acetaldehyde + NADH + H+ (R00754, EC 1.1.1.1). Catalysed by acetaldehyde dehydrogenase / alcohol dehydrogenase: adhE; alcohol dehydrogenase, propanol-preferring: adh.
- D-Sorbitol <=> D-Fructose. D-Sorbitol + NAD+ <=> D-Fructose + NADH + H+ (R00875, EC 1.1.1.14). Catalysed by L-iditol 2-dehydrogenase: gutB, SAI5S5_1001900.
- D-Ribose <=> D-Ribose 5-phosphate. ATP + D-Ribose <=> ADP + D-Ribose 5-phosphate (R01051, EC 2.7.1.15). Catalysed by ribokinase: rbsK (SAI5S5_1002070).
- ADP-ribose <=> D-Ribose 5-phosphate. ADP-ribose + H2O <=> AMP + D-Ribose 5-phosphate (R01054, EC 3.6.1.13, 3.6.1.-). Catalysed by ADP-ribose diphosphatase: SAI5S5_1010850.
- Butanal <=> Butanoyl-CoA. Butanal + CoA + NAD+ <=> Butanoyl-CoA + NADH + H+ (R01172, EC 1.2.1.10). Catalysed by acetaldehyde dehydrogenase / alcohol dehydrogenase: adhE.
- 2-Oxosuccinamate <=> Oxaloacetate. 2-Oxosuccinamate + H2O <=> Oxaloacetate + Ammonia (R00348, EC 3.5.1.3). Catalysed by omega-amidase: SAI5S5_1014880.
- Acyl-[acyl-carrier protein] <=> trans-2,3-Dehydroacyl-[acyl-carrier protein]. Acyl-[acyl-carrier protein] + NADP+ <=> trans-2,3-Dehydroacyl-[acyl-carrier protein] + NADPH + H+ (R01404, EC 1.3.1.10). Catalysed by enoyl-[acyl-carrier protein] reductase I: fabI.
- Deoxycytidine <=> dCMP. ATP + Deoxycytidine <=> ADP + dCMP (R01666, EC 2.7.1.74). Catalysed by deoxyadenosine/deoxycytidine kinase: SAI5S5_1004240.
- (R)-S-Lactoylglutathione <=> (R)-Lactate. (R)-S-Lactoylglutathione + H2O <=> Glutathione + (R)-Lactate (R01736, EC 3.1.2.6). Catalysed by hydroxyacylglutathione hydrolase: SAI5S5_1000360, SAI5S5_1000460, SAI5S5_1011180.
- O-Acetyl-L-homoserine <=> L-Homoserine. Acetyl-CoA + L-Homoserine <=> CoA + O-Acetyl-L-homoserine (R01776, EC 2.3.1.31). Catalysed by homoserine O-acetyltransferase/O-succinyltransferase: SAI5S5_1000100.
- O-Acetyl-L-homoserine <=> L-Homocysteine. O-Acetyl-L-homoserine + Thiosulfate + Thioredoxin + H+ <=> L-Homocysteine + Sulfite + Thioredoxin disulfide + Acetate (R02026). Catalysed by cystathionine gamma-synthase: SAI5S5_1002760.
- Imidazole-4-acetaldehyde <=> Imidazole-4-acetate. Imidazole-4-acetaldehyde + NAD+ + H2O <=> Imidazole-4-acetate + NADH + H+ (R04065, EC 1.2.1.3). Catalysed by aldehyde dehydrogenase (NAD+): SAI5S5_1001190, SAI5S5_1015580.
- D-Mannitol 1-phosphate <=> D-Fructose 6-phosphate. D-Mannitol 1-phosphate + NAD+ <=> D-Fructose 6-phosphate + NADH + H+ (R00758, EC 1.1.1.17). Catalysed by mannitol-1-phosphate 5-dehydrogenase: mtlD (SAI5S5_1015890).
- Nicotinamide-beta-riboside <=> Nicotinamide. Nicotinamide-beta-riboside + Orthophosphate <=> Nicotinamide + alpha-D-Ribose 1-phosphate (R02294, EC 2.4.2.1). Catalysed by purine-nucleoside phosphorylase: SAI5S5_1000910, deoD.
- Nicotinamide D-ribonucleotide <=> NAD+. ATP + Nicotinamide D-ribonucleotide <=> Diphosphate + NAD+ (R00137, EC 2.7.7.18). Catalysed by nicotinate-nucleotide adenylyltransferase: nadD.
- Deoxyuridine <=> dUMP. ATP + Deoxyuridine <=> ADP + dUMP (R02099, EC 2.7.1.21). Catalysed by thymidine kinase: tdk.
- Deoxyuridine <=> Uracil. Deoxyuridine + Orthophosphate <=> Uracil + 2-Deoxy-D-ribose 1-phosphate (R02484, EC 2.4.2.2, 2.4.2.1). Catalysed by pyrimidine-nucleoside phosphorylase: pdp; purine-nucleoside phosphorylase: SAI5S5_1000910, deoD.
- Mannitol <=> D-Mannitol 1-phosphate. Protein N(pi)-phospho-L-histidine + Mannitol <=> Protein histidine + D-Mannitol 1-phosphate (R02704, EC 2.7.1.197). Catalysed by mannitol PTS system EIICBA or EIICB component: mtlA (SAI5S5_1015870).
- beta-D-Fructose 6-phosphate <=> alpha-D-Glucose 6-phosphate. alpha-D-Glucose 6-phosphate <=> beta-D-Fructose 6-phosphate (R02740, EC 5.3.1.9). Catalysed by glucose-6-phosphate isomerase: pgi.
- 2-Deoxy-D-ribose 1-phosphate <=> 2-Deoxy-D-ribose 5-phosphate (R02749, EC 5.4.2.7). Catalysed by phosphopentomutase: deoB.
- 2-Deoxy-D-ribose 5-phosphate <=> D-Glyceraldehyde 3-phosphate. 2-Deoxy-D-ribose 5-phosphate <=> D-Glyceraldehyde 3-phosphate + Acetaldehyde (R01066, EC 4.1.2.4). Catalysed by deoxyribose-phosphate aldolase: deoC2 (SAI5S5_1015710).
- 2-Deoxy-D-ribose 5-phosphate <=> Deoxyribose. 2-Deoxy-D-ribose 5-phosphate + ADP <=> Deoxyribose + ATP (R02750, EC 2.7.1.15). Catalysed by ribokinase: rbsK.
- 3-Oxoacyl-[acyl-carrier protein] <=> (3R)-3-Hydroxyacyl-[acyl-carrier protein]. (3R)-3-Hydroxyacyl-[acyl-carrier protein] + NADP+ <=> 3-Oxoacyl-[acyl-carrier protein] + NADPH + H+ (R02767, EC 1.1.1.100). Catalysed by 3-oxoacyl-[acyl-carrier protein] reductase: fabG, SAI5S5_1009170.
- UDP-N-acetylmuramoyl-L-alanine <=> UDP-N-acetylmuramoyl-L-alanyl-D-glutamate. ATP + UDP-N-acetylmuramoyl-L-alanine + D-Glutamate <=> ADP + Orthophosphate + UDP-N-acetylmuramoyl-L-alanyl-D-glutamate (R02783, EC 6.3.2.9). Catalysed by UDP-N-acetylmuramoylalanine--D-glutamate ligase: murD (SAI5S5_1008360).
- UDP-N-acetylmuramoyl-L-alanyl-D-glutamate <=> UDP-N-acetylmuramoyl-L-alanyl-gamma-D-glutamyl-L-lysine. ATP + UDP-N-acetylmuramoyl-L-alanyl-D-glutamate + L-Lysine <=> ADP + Orthophosphate + UDP-N-acetylmuramoyl-L-alanyl-gamma-D-glutamyl-L-lysine (R02786, EC 6.3.2.7). Catalysed by UDP-N-acetylmuramoyl-L-alanyl-D-glutamate-L-lysine ligase: murE (SAI5S5_1007170).
- UDP-N-acetylmuramoyl-L-alanyl-gamma-D-glutamyl-L-lysine <=> UDPMurNAc(oyl-L-Ala-D-gamma-Glu-L-Lys-D-Ala-D-Ala). ATP + UDP-N-acetylmuramoyl-L-alanyl-gamma-D-glutamyl-L-lysine + D-Alanyl-D-alanine <=> ADP + Orthophosphate + UDPMurNAc(oyl-L-Ala-D-gamma-Glu-L-Lys-D-Ala-D-Ala) (R04573, EC 6.3.2.10). Catalysed by UDP-N-acetylmuramoyl-tripeptide--D-alanyl-D-alanine ligase: SAI5S5_1000420, murF.
- UDPMurNAc(oyl-L-Ala-D-gamma-Glu-L-Lys-D-Ala-D-Ala) <=> MurAc(oyl-L-Ala-D-gamma-Glu-L-Lys-D-Ala-D-Ala)-diphospho-undecaprenol. UDPMurNAc(oyl-L-Ala-D-gamma-Glu-L-Lys-D-Ala-D-Ala) + di-trans,poly-cis-Undecaprenyl phosphate <=> UMP + MurAc(oyl-L-Ala-D-gamma-Glu-L-Lys-D-Ala-D-Ala)-diphospho-undecaprenol (R05629, EC 2.7.8.13). Catalysed by phospho-N-acetylmuramoyl-pentapeptide-transferase: mraY.
- MurAc(oyl-L-Ala-D-gamma-Glu-L-Lys-D-Ala-D-Ala)-diphospho-undecaprenol <=> Undecaprenyl-diphospho-N-acetylmuramoyl-(N-acetylglucosamine)-L-alanyl-gamma-D-glutamyl-L-lysyl-D-alanyl-D-alanine. MurAc(oyl-L-Ala-D-gamma-Glu-L-Lys-D-Ala-D-Ala)-diphospho-undecaprenol + UDP-N-acetyl-alpha-D-glucosamine <=> Undecaprenyl-diphospho-N-acetylmuramoyl-(N-acetylglucosamine)-L-alanyl-gamma-D-glutamyl-L-lysyl-D-alanyl-D-alanine + UDP (R05662, EC 2.4.1.227). Catalysed by UDP-N-acetylglucosamine--N-acetylmuramyl-(pentapeptide) pyrophosphoryl-undecaprenol N-acetylglucosamine transferase: murG.
- Undecaprenyl-diphospho-N-acetylmuramoyl-(N-acetylglucosamine)-L-alanyl-gamma-D-glutamyl-L-lysyl-D-alanyl-D-alanine <=> Undecaprenyl-diphospho-N-acetylmuramoyl-(N-acetylglucosamine)-L-alanyl-D-isoglutaminyl-L-lysyl-D-alanyl-D-alanine. ATP + Undecaprenyl-diphospho-N-acetylmuramoyl-(N-acetylglucosamine)-L-alanyl-gamma-D-glutamyl-L-lysyl-D-alanyl-D-alanine + Ammonia <=> ADP + Orthophosphate + Undecaprenyl-diphospho-N-acetylmuramoyl-(N-acetylglucosamine)-L-alanyl-D-isoglutaminyl-L-lysyl-D-alanyl-D-alanine (R05030, EC 6.3.5.13). Catalysed by lipid II isoglutaminyl synthase (glutamine-hydrolysing): SAI5S5_1014270; lipid II isoglutaminyl synthase (glutamine-hydrolysing): SAI5S5_1014280.
- Undecaprenyl-diphospho-N-acetylmuramoyl-(N-acetylglucosamine)-L-alanyl-D-isoglutaminyl-L-lysyl-D-alanyl-D-alanine <=> Undecaprenyl-diphospho-N-acetylmuramoyl-(N-acetylglucosamine)-L-alanyl-D-isoglutaminyl-L-lysyl-(glycyl)-D-alanyl-D-alanine. Glycyl-tRNA(Gly) + Undecaprenyl-diphospho-N-acetylmuramoyl-(N-acetylglucosamine)-L-alanyl-D-isoglutaminyl-L-lysyl-D-alanyl-D-alanine <=> tRNA(Gly) + Undecaprenyl-diphospho-N-acetylmuramoyl-(N-acetylglucosamine)-L-alanyl-D-isoglutaminyl-L-lysyl-(glycyl)-D-alanyl-D-alanine (R08776, EC 2.3.2.16). Catalysed by peptidoglycan pentaglycine glycine transferase (the first glycine): femX (SAI5S5_1016640).
- Undecaprenyl-diphospho-N-acetylmuramoyl-(N-acetylglucosamine)-L-alanyl-D-isoglutaminyl-L-lysyl-(glycyl)-D-alanyl-D-alanine <=> Undecaprenyl-diphospho-N-acetylmuramoyl-(N-acetylglucosamine)-L-alanyl-D-isoglutaminyl-L-lysyl-(glycyl)3-D-alanyl-D-alanine. 2 Glycyl-tRNA(Gly) + Undecaprenyl-diphospho-N-acetylmuramoyl-(N-acetylglucosamine)-L-alanyl-D-isoglutaminyl-L-lysyl-(glycyl)-D-alanyl-D-alanine <=> 2 tRNA(Gly) + Undecaprenyl-diphospho-N-acetylmuramoyl-(N-acetylglucosamine)-L-alanyl-D-isoglutaminyl-L-lysyl-(glycyl)3-D-alanyl-D-alanine (R08777, EC 2.3.2.17). Catalysed by peptidoglycan pentaglycine glycine transferase (the second and third glycine): SAI5S5_1009860.
- Undecaprenyl-diphospho-N-acetylmuramoyl-(N-acetylglucosamine)-L-alanyl-D-isoglutaminyl-L-lysyl-(glycyl)3-D-alanyl-D-alanine <=> Undecaprenyl-diphospho-N-acetylmuramoyl-(N-acetylglucosamine)-L-alanyl-D-isoglutaminyl-L-lysyl-(glycyl)5-D-alanyl-D-alanine. 2 Glycyl-tRNA(Gly) + Undecaprenyl-diphospho-N-acetylmuramoyl-(N-acetylglucosamine)-L-alanyl-D-isoglutaminyl-L-lysyl-(glycyl)3-D-alanyl-D-alanine <=> 2 tRNA(Gly) + Undecaprenyl-diphospho-N-acetylmuramoyl-(N-acetylglucosamine)-L-alanyl-D-isoglutaminyl-L-lysyl-(glycyl)5-D-alanyl-D-alanine (R08778, EC 2.3.2.18). Catalysed by peptidoglycan pentaglycine glycine transferase (the fourth and fifth glycine): femB (SAI5S5_1009870).
- XTP <=> Xanthosine 5'-phosphate. XTP + H2O <=> Xanthosine 5'-phosphate + Diphosphate (R02720, EC 3.6.1.66). Catalysed by XTP/dITP diphosphohydrolase: SAI5S5_1008170.
- Pantetheine <=> Pantetheine 4'-phosphate. ATP + Pantetheine <=> ADP + Pantetheine 4'-phosphate (R02971, EC 2.7.1.33). Catalysed by type II pantothenate kinase: coaW.
- 3-Mercaptolactate <=> Mercaptopyruvate. 3-Mercaptolactate + NAD+ <=> Mercaptopyruvate + NADH + H+ (R03104, EC 1.1.1.27). Catalysed by L-lactate dehydrogenase: ldhA, ldhB.
- UDP-N-acetylmuramoyl-L-alanine <=> UDP-N-acetylmuramate. ATP + UDP-N-acetylmuramate + L-Alanine <=> ADP + Orthophosphate + UDP-N-acetylmuramoyl-L-alanine (R03193, EC 6.3.2.8). Catalysed by UDP-N-acetylmuramate--alanine ligase: murC (SAI5S5_1012740).
- O-Acetyl-L-homoserine <=> L-Cystathionine. O-Acetyl-L-homoserine + L-Cysteine <=> L-Cystathionine + Acetate (R03217, EC 2.5.1.48). Catalysed by cystathionine gamma-synthase: SAI5S5_1002760.
- 4-Trimethylammoniobutanal <=> 4-Trimethylammoniobutanoate. 4-Trimethylammoniobutanal + NAD+ + H2O <=> 4-Trimethylammoniobutanoate + NADH + H+ (R03283, EC 1.2.1.3). Catalysed by aldehyde dehydrogenase (NAD+): SAI5S5_1001190, SAI5S5_1015580.
- 2',3'-Cyclic AMP <=> 3'-AMP. 2',3'-Cyclic AMP + H2O <=> 3'-AMP (R03537, EC 3.1.4.16). Catalysed by 2',3'-cyclic-nucleotide 2'-phosphodiesterase / 3'-nucleotidase: SAI5S5_1000990; 2',3'-cyclic-nucleotide 2'-phosphodiesterase: SAI5S5_1009230.
- 3'-AMP <=> Adenosine. 3'-AMP + H2O <=> Adenosine + Orthophosphate (R01562, EC 3.1.3.6). Catalysed by 2',3'-cyclic-nucleotide 2'-phosphodiesterase / 3'-nucleotidase: SAI5S5_1000990.
- 2',3'-Cyclic UMP <=> 3'-UMP. 2',3'-Cyclic UMP + H2O <=> 3'-UMP (R03538, EC 3.1.4.16). Catalysed by 2',3'-cyclic-nucleotide 2'-phosphodiesterase / 3'-nucleotidase: SAI5S5_1000990; 2',3'-cyclic-nucleotide 2'-phosphodiesterase: SAI5S5_1009230.
- 3'-UMP <=> Uridine. 3'-UMP + H2O <=> Uridine + Orthophosphate (R01877, EC 3.1.3.6). Catalysed by 2',3'-cyclic-nucleotide 2'-phosphodiesterase / 3'-nucleotidase: SAI5S5_1000990.
- Carbamate <=> Carbamoyl phosphate. ATP + Carbamate <=> ADP + Carbamoyl phosphate (R01395, EC 2.7.2.2, 6.3.5.5). Catalysed by carbamate kinase: SAI5S5_1008270, arcC2; carbamoyl-phosphate synthase large subunit: carB; carbamoyl-phosphate synthase small subunit: carA.
- L-Selenocysteine <=> L-Alanine + Hydrogen selenide. L-Selenocysteine + Reduced acceptor <=> Hydrogen selenide + L-Alanine + Acceptor (R03599, EC 4.4.1.16). Catalysed by cysteine desulfurase / selenocysteine lyase: SAI5S5_1006380.
- Glutaminyl-tRNA <=> L-Glutamyl-tRNA(Gln). Glutaminyl-tRNA + L-Glutamate + Orthophosphate + ADP <=> L-Glutamyl-tRNA(Gln) + L-Glutamine + ATP + H2O (R03905, EC 6.3.5.7). Catalysed by aspartyl-tRNA(Asn)/glutamyl-tRNA(Gln) amidotransferase subunit B: gatB (SAI5S5_1014350).
- L-Glutamyl-tRNA(Gln) <=> L-Glutamate. ATP + L-Glutamate + tRNA(Gln) <=> AMP + Diphosphate + L-Glutamyl-tRNA(Gln) (R03651, EC 6.1.1.24). Catalysed by nondiscriminating glutamyl-tRNA synthetase: gltX.
- 2',3'-Cyclic CMP <=> 3'-CMP. 2',3'-Cyclic CMP + H2O <=> 3'-CMP (R03929, EC 3.1.4.16). Catalysed by 2',3'-cyclic-nucleotide 2'-phosphodiesterase / 3'-nucleotidase: SAI5S5_1000990; 2',3'-cyclic-nucleotide 2'-phosphodiesterase: SAI5S5_1009230.
- 3'-CMP <=> Cytidine. 3'-CMP + H2O <=> Cytidine + Orthophosphate (R02370, EC 3.1.3.6). Catalysed by 2',3'-cyclic-nucleotide 2'-phosphodiesterase / 3'-nucleotidase: SAI5S5_1000990.
- 5-Hydroxyindoleacetaldehyde <=> 5-Hydroxyindoleacetate. 5-Hydroxyindoleacetaldehyde + NAD+ + H2O <=> 5-Hydroxyindoleacetate + H+ + NADH (R04903, EC 1.2.1.3). Catalysed by aldehyde dehydrogenase (NAD+): SAI5S5_1001190, SAI5S5_1015580.
- L-Selenocysteine <=> L-Selenocystathionine. O-Phosphorylhomoserine + L-Selenocysteine <=> L-Selenocystathionine + Orthophosphate (R04944, EC 2.5.1.48). Catalysed by cystathionine gamma-synthase: SAI5S5_1002760.
- L-Selenocystathionine <=> Selenohomocysteine. L-Selenocystathionine + H2O <=> Selenohomocysteine + Ammonia + Pyruvate (R04941, EC 4.4.1.13). Catalysed by cysteine-S-conjugate beta-lyase: SAI5S5_1002750.
- Selenohomocysteine <=> L-Selenomethionine. Selenohomocysteine + 5-Methyltetrahydropteroyltri-L-glutamate <=> L-Selenomethionine + Tetrahydropteroyltri-L-glutamate (R09365, EC 2.1.1.13, 2.1.1.14). Catalysed by 5-methyltetrahydropteroyltriglutamate--homocysteine methyltransferase: metE; methionine synthase / methylenetetrahydrofolate reductase (NADH): SAI5S5_1002740.
- L-Selenomethionine <=> Selenomethionyl-tRNA(Met). ATP + L-Selenomethionine + tRNA(Met) <=> AMP + Diphosphate + Selenomethionyl-tRNA(Met) (R04773, EC 6.1.1.10). Catalysed by methionyl-tRNA synthetase: metG (SAI5S5_1003620).
- L-Selenocysteine <=> L-Selenocystathionine. O-Succinyl-L-homoserine + L-Selenocysteine <=> L-Selenocystathionine + Succinate (R04946, EC 2.5.1.48). Catalysed by cystathionine gamma-synthase: SAI5S5_1002760.
- 2',3'-Cyclic GMP <=> Guanosine 3'-phosphate. 2',3'-Cyclic GMP + H2O <=> Guanosine 3'-phosphate (R05135, EC 3.1.4.16). Catalysed by 2',3'-cyclic-nucleotide 2'-phosphodiesterase / 3'-nucleotidase: SAI5S5_1000990; 2',3'-cyclic-nucleotide 2'-phosphodiesterase: SAI5S5_1009230.
- Guanosine 3'-phosphate <=> Guanosine. Guanosine 3'-phosphate + H2O <=> Guanosine + Orthophosphate (R02148, EC 3.1.3.6). Catalysed by 2',3'-cyclic-nucleotide 2'-phosphodiesterase / 3'-nucleotidase: SAI5S5_1000990.
- trans-3-Chloroacrylic acid <=> trans-3-Chloroallyl aldehyde. trans-3-Chloroallyl aldehyde + H2O <=> trans-3-Chloroacrylic acid + 2 H+ (R05237, EC 1.2.1.3). Catalysed by aldehyde dehydrogenase (NAD+): SAI5S5_1001190, SAI5S5_1015580.
- trans-3-Chloroallyl aldehyde <=> trans-3-Chloro-2-propene-1-ol. trans-3-Chloro-2-propene-1-ol + NAD+ <=> trans-3-Chloroallyl aldehyde + NADH + H+ (R05233, EC 1.1.1.1). Catalysed by acetaldehyde dehydrogenase / alcohol dehydrogenase: adhE; alcohol dehydrogenase, propanol-preferring: adh.
- cis-3-Chloroacrylic acid <=> cis-3-Chloroallyl aldehyde. cis-3-Chloroallyl aldehyde + H2O <=> cis-3-Chloroacrylic acid + 2 H+ (R05238, EC 1.2.1.3). Catalysed by aldehyde dehydrogenase (NAD+): SAI5S5_1001190, SAI5S5_1015580.
- cis-3-Chloroallyl aldehyde <=> cis-3-Chloro-2-propene-1-ol. cis-3-Chloro-2-propene-1-ol + NAD+ <=> cis-3-Chloroallyl aldehyde + NADH + H+ (R05234, EC 1.1.1.1). Catalysed by acetaldehyde dehydrogenase / alcohol dehydrogenase: adhE; alcohol dehydrogenase, propanol-preferring: adh.
- Chloroacetic acid <=> Chloroacetaldehyde. Chloroacetaldehyde + NAD+ + H2O <=> Chloroacetic acid + NADH + H+ (R05286, EC 1.2.1.3). Catalysed by aldehyde dehydrogenase (NAD+): SAI5S5_1001190, SAI5S5_1015580.
- 4-Chlorocatechol <=> 5-Chloro-2-hydroxymuconic semialdehyde. 4-Chlorocatechol + Oxygen <=> 5-Chloro-2-hydroxymuconic semialdehyde (R05406, EC 1.13.11.2). Catalysed by catechol 2,3-dioxygenase: SAI5S5_1018710.
- L-Allothreonine <=> Glycine. L-Allothreonine <=> Glycine + Acetaldehyde (R06171, EC 4.1.2.48). Catalysed by threonine aldolase: gLY1.
- (R)-Lipoate <=> Lipoyl-AMP. ATP + (R)-Lipoate <=> Diphosphate + Lipoyl-AMP (R07770, EC 6.3.1.20). Catalysed by lipoate---protein ligase: SAI5S5_1002510, SAI5S5_1007260.
- (S)-2-Aminobutanoate <=> 2-Oxobutanoate. (S)-2-Aminobutanoate + 2-Oxoglutarate <=> 2-Oxobutanoate + L-Glutamate (R10991, EC 2.6.1.42). Catalysed by branched-chain amino acid aminotransferase: ilvE.
- (R)-Lipoate <=> Enzyme N6-(lipoyl)lysine. ATP + (R)-Lipoate + [Lipoyl-carrier protein]-L-lysine <=> Protein N6-(lipoyl)lysine + AMP + Diphosphate (R11143, EC 6.3.1.20). Catalysed by lipoate---protein ligase: SAI5S5_1002510, SAI5S5_1007260.
- Acyl-[acyl-carrier protein] <=> Acyl phosphate. Acyl-[acyl-carrier protein] + Orthophosphate <=> Acyl phosphate + Acyl-carrier protein (R12240, EC 2.3.1.274). Catalysed by phosphate acyltransferase: plsX (SAI5S5_1008730).
- (R)-Lipoate <=> Lipoylprotein. ATP + (R)-Lipoate + Glycine cleavage system H <=> Lipoylprotein + AMP + Diphosphate (R12433, EC 6.3.1.20). Catalysed by lipoate---protein ligase: SAI5S5_1002510, SAI5S5_1007260.
- Dihydrolipoate <=> Dihydrolipoyl-AMP. ATP + Dihydrolipoate <=> Dihydrolipoyl-AMP + Diphosphate (R12434). Catalysed by lipoate---protein ligase: SAI5S5_1002510, SAI5S5_1007260.
- Acyl-[acyl-carrier protein] + Malonyl-[acyl-carrier protein] <=> 3-Oxoacyl-[acyl-carrier protein] + CO2 + Acyl-carrier protein (R02768, EC 2.3.1.179). Catalysed by 3-oxoacyl-[acyl-carrier-protein] synthase II: fabF.

Other genes on the map
- atpB (SAI5S5_1015470): ATP synthase subunit a [K02108]
- atpF (SAI5S5_1015460): ATP synthase subunit b [K02109]
- atpA (SAI5S5_1015440): ATP synthase subunit alpha [K02111; EC 7.1.2.2, 7.2.2.1]
- atpD (SAI5S5_1015420): ATP synthase subunit beta [K02112; EC 7.1.2.2, 7.2.2.1]
- atpH (SAI5S5_1015450): ATP synthase subunit delta [K02113]
- atpG (SAI5S5_1015430): ATP synthase gamma chain [K02115]
- mecA (SAI5S5_1000270): Penicillin binding protein 2 prime [K02545; EC 3.4.16.4]
- nagB (SAI5S5_1004360): Glucosamine-6-phosphate deaminase [K02564; EC 3.5.99.6]
- SAI5S5_1006550: NADH dehydrogenase-like protein SACOL0944 [K03885; EC 1.6.5.9]
- SAI5S5_1014140: Putative Monofunctional biosynthetic peptidoglycan transglycosylase [K04478; EC 2.4.99.28]
- pbp2 (SAI5S5_1010430): Penicillin-binding protein 2 [K05366; EC 2.4.99.28, 3.4.16.4]
- pbp4 (SAI5S5_1004920): Penicillin binding protein 4 [K07258; EC 3.4.16.4]
- SAI5S5_1018990: N-succinyldiaminopimelate aminotransferase [K08969; EC 2.6.1.117]
- sgtA (SAI5S5_1012640): Probable transglycosylase [K12551; EC 2.4.99.28]
- pbpA (SAI5S5_1008340): Penicillin-binding protein 1 [K12552; EC 3.4.-.-]
- pbp3 (SAI5S5_1011220): Penicillin-binding protein 3 [K12553; EC 3.4.-.-]
- SAI5S5_1006760: Uncharacterized protein SACOL0973 [K29029; EC 5.3.2.2]

This pathway is Metabolic pathways - Staphylococcus aureus subsp. aureus ST228/16125 (MRSA).
KEGG pathway sauw01100

Modules complete in this genome
- Cysteine biosynthesis, serine => cysteine (M00021)
- Shikimate pathway, phosphoenolpyruvate + erythrose-4P => chorismate (M00022)
- C10-C20 isoprenoid biosynthesis, bacteria (M00364)
- Adenine ribonucleotide biosynthesis, IMP => ADP,ATP (M00049)
- Guanine ribonucleotide biosynthesis, IMP => GDP,GTP (M00050)
- Pyrimidine ribonucleotide biosynthesis, UMP => UDP/UTP,CDP/CTP (M00052)
- Deoxyribonucleotide biosynthesis, ADP/GDP/CDP/UDP => dATP/dGTP/dCTP/dUTP (M00053)
- beta-Oxidation, acyl-CoA synthesis (M00086)
- C1-unit interconversion, prokaryotes (M00140)
- Formaldehyde assimilation, ribulose monophosphate pathway (M00345)
- Histidine degradation, histidine => N-formiminoglutamate => glutamate (M00045)
- Citrate cycle, first carbon oxidation, oxaloacetate => 2-oxoglutarate (M00010)
- Citrate cycle, second carbon oxidation, 2-oxoglutarate => oxaloacetate (M00011)
- Glycolysis, core module involving three-carbon compounds (M00002)
- Gluconeogenesis, oxaloacetate => fructose-6P (M00003)
- Pentose phosphate pathway (Pentose phosphate cycle) (M00004)
- PRPP biosynthesis, ribose-5P => PRPP (M00005)
- Pentose phosphate pathway, oxidative phase, glucose-6P => ribulose-5P (M00006)
- Glycolysis (Embden-Meyerhof pathway), glucose => pyruvate (M00001)
- Pentose phosphate pathway, non-oxidative phase, fructose-6P => ribose-5P (M00007)
- Citrate cycle (TCA cycle, Krebs cycle) (M00009)
- Methionine biosynthesis, aspartate => homoserine => methionine (M00017)
- Threonine biosynthesis, aspartate => homoserine => threonine (M00018)
- Coenzyme A biosynthesis, pantothenate => CoA (M00120)
- Biotin biosynthesis, pimeloyl-ACP/CoA => biotin (M00123)
- UDP-Glc biosynthesis, Glc => UDP-Glc (M00549)
- Betaine biosynthesis, choline => betaine (M00555)
- Glycine cleavage system (M00621)
- Biotin biosynthesis, BioW pathway, pimelate => pimeloyl-CoA => biotin (M00577)
- Phosphate acetyltransferase-acetate kinase pathway, acetyl-CoA => acetate (M00579)
- Pentose phosphate pathway, archaea, fructose-6P => ribose-5P (M00580)
- Leucine biosynthesis, 2-oxoisovalerate => 2-oxoisocaproate (M00432)
- Fatty acid biosynthesis, initiation (M00082)
- Pyruvate oxidation, pyruvate => acetyl-CoA (M00307)
- Arginine biosynthesis, ornithine => arginine (M00844)
- Staphyloferrin B biosynthesis, L-serine => staphyloferrin B (M00875)
- Staphyloferrin A biosynthesis, L-ornithine => staphyloferrin A (M00876)
- Lipoic acid biosynthesis, animals and bacteria, octanoyl-ACP => dihydrolipoyl-H => dihydrolipoyl-E2 (M00883)
- UDP-L-FucNAc biosynthesis, UDP-GlcNAc => UDP-L-FucNAc (M00923)
- Staphylopine biosynthesis, L-histidine => staphylopine (M00949)
- Proline degradation, proline => glutamate (M00970)
- Proline metabolism (M00972)
- Heme biosynthesis, bacteria, glutamyl-tRNA => coproporphyrin III => heme (M00926)
- UDP-GlcNAc biosynthesis, prokaryotes, Fru-6P => UDP-GlcNAc (M00909)
- Pyridoxal phosphate biosynthesis, R5P + glyceraldehyde-3P + glutamine => pyridoxal-P (M00916)
- Thiamine salvage pathway, HMP/HET => TMP (M00899)
- UDP-MurNAc biosynthesis, Fru-6P => UDP-MurNAc (M00995)
- UDP-ManNAcA biosynthesis, UDP-GlcNAc => UDP-ManNAcA (M01014)
- Staphyloxanthin biosynthesis, bacteria, farnesyl-PP => staphyloxanthin (M01038)

Related pathways
- Glycolysis / Gluconeogenesis; Citrate cycle (TCA cycle); Pentose phosphate pathway; Pentose and glucuronate interconversions; Fructose and mannose metabolism; Galactose metabolism; Ascorbate and aldarate metabolism; Fatty acid biosynthesis; Fatty acid degradation; Ubiquinone and other terpenoid-quinone biosynthesis; Oxidative phosphorylation; Arginine biosynthesis; Purine metabolism; Pyrimidine metabolism; Alanine, aspartate and glutamate metabolism; Glycine, serine and threonine metabolism; Monobactam biosynthesis; Cysteine and methionine metabolism; Valine, leucine and isoleucine degradation; Valine, leucine and isoleucine biosynthesis; Lysine biosynthesis; Lysine degradation; Arginine and proline metabolism; Histidine metabolism; Tyrosine metabolism; Phenylalanine metabolism; Benzoate degradation; Tryptophan metabolism; Phenylalanine, tyrosine and tryptophan biosynthesis; Novobiocin biosynthesis; beta-Alanine metabolism; Taurine and hypotaurine metabolism; Selenocompound metabolism; Cyanoamino acid metabolism; D-Amino acid metabolism; Glutathione metabolism; Starch and sucrose metabolism; Amino sugar and nucleotide sugar metabolism; Streptomycin biosynthesis; Biosynthesis of various nucleotide sugars; O-Antigen repeat unit biosynthesis; Exopolysaccharide biosynthesis; Peptidoglycan biosynthesis; Teichoic acid biosynthesis; Glycerolipid metabolism; Inositol phosphate metabolism; Glycerophospholipid metabolism; alpha-Linolenic acid metabolism; Pyruvate metabolism; Xylene degradation; Chloroalkane and chloroalkene degradation; Naphthalene degradation; Glyoxylate and dicarboxylate metabolism; Propanoate metabolism; Styrene degradation; Butanoate metabolism; C5-Branched dibasic acid metabolism; One carbon pool by folate; Methane metabolism; Carbon fixation by Calvin cycle; Other carbon fixation pathways; Thiamine metabolism; Riboflavin metabolism; Vitamin B6 metabolism; Nicotinate and nicotinamide metabolism; Pantothenate and CoA biosynthesis; Biotin metabolism; Lipoic acid metabolism; Folate biosynthesis; Porphyrin metabolism; Terpenoid backbone biosynthesis; Carotenoid biosynthesis; Pinene, camphor and geraniol degradation; Nitrogen metabolism; Sulfur metabolism; Biosynthesis of various siderophores; Steroid degradation; Biosynthesis of various antibiotics; Biosynthesis of various plant secondary metabolites
